One subsystem of filtered-Reactions.tbl (DriesClose/Validation-PaRMMoSaHN), a genome-scale metabolic model of an organism or community that the file does not name: 7 reactions and 3 genes.

reaction | equation | compartment | EC | gene rule | PMID
Octanoyl-[acyl-carrier protein]:malonyl-[acyl-carrier-protein] C-acyltransferase (decarboxylating) | H+ + Octanoyl-ACP + Malonyl-acyl-carrierprotein- -> CO2 + 3-oxodecanoyl-acp + ACP | cytosol | 2.3.1.180 | EABAIN_03965 or EABAIN_04180 or EABAIN_04200 | -
Tetradecanoyl-[acyl-carrier protein]:malonyl-[acyl-carrier-protein] C-acyltransferase (decarboxylating) | H+ + Myristoyl-ACP + Malonyl-acyl-carrierprotein- -> CO2 + 3-oxohexadecanoyl-acp + ACP | cytosol | 2.3.1.180 | EABAIN_03965 or EABAIN_04180 or EABAIN_04200 | -
dodecanoyl-[acyl-carrier-protein]:malonyl-[acyl-carrier-protein] C-acyltransferase (decarboxylating) | H+ + Dodecanoyl-ACP + Malonyl-acyl-carrierprotein- -> CO2 + 3-oxotetradecanoyl-acp + ACP | cytosol | 2.3.1.180 | EABAIN_03965 or EABAIN_04180 or EABAIN_04200 | -
butyryl-[acyl-carrier protein]:malonyl-[acyl-carrier-protein] C-acyltransferase (decarboxylating) | H+ + Butyryl-ACP + Malonyl-acyl-carrierprotein- -> CO2 + 3-Oxohexanoyl-[acp] + ACP | cytosol | 2.3.1.180 | EABAIN_03965 or EABAIN_04180 or EABAIN_04200 | -
Acyl-[acyl-carrier-protein]:malonyl-[acyl-carrier-protein] C-acyltransferase (decarboxylating) | H+ + Malonyl-acyl-carrierprotein- + Acetyl-ACP -> CO2 + Acetoacetyl-ACP + ACP | cytosol | 2.3.1.180 | EABAIN_03965 or EABAIN_04180 or EABAIN_04200 | -
Decanoyl-[acyl-carrier protein]:malonyl-[acyl-carrier-protein] C-acyltransferase (decarboxylating) | H+ + Decanoyl-ACP + Malonyl-acyl-carrierprotein- -> CO2 + 3-oxododecanoyl-acp + ACP | cytosol | 2.3.1.180 | EABAIN_03965 or EABAIN_04180 or EABAIN_04200 | -
hexanoyl-[acyl-carrier protein]:malonyl-[acyl-carrier-protein] C-acyltransferase (decarboxylating) | H+ + Hexanoyl-ACP + Malonyl-acyl-carrierprotein- -> CO2 + 3-oxooctanoyl-acp + ACP | cytosol | 2.3.1.180 | EABAIN_03965 or EABAIN_04180 or EABAIN_04200 | -

Subsystem: petroselinate biosynthesis